A KEGG organism pathway
Organism: Clostridium sp. LQ25 (Prokaryotes > Bacteria > Clostridia > Clostridium)
The steps and any description are KEGG's general ones. This genome's genes are matched to them by orthology.
Only part of this genome's gene assignments is listed here.

Reaction sequence 1 (genes listed for only part of it):
Step 1: Sedoheptulose 7-phosphate => D-glycero-beta-D-manno-Heptose 7-phosphate. Reaction R05645.
Step 2: D-glycero-beta-D-manno-Heptose 7-phosphate => D-glycero-beta-D-manno-Heptose 1,7-bisphosphate. ATP + D-glycero-beta-D-manno-Heptose 7-phosphate <=> ADP + D-glycero-beta-D-manno-Heptose 1,7-bisphosphate (R05646, EC 2.7.1.167). Catalysed by D-beta-D-heptose 7-phosphate kinase / D-beta-D-heptose 1-phosphate adenosyltransferase: rfaE2 (ONV75_15560).
Step 3: D-glycero-beta-D-manno-Heptose 1,7-bisphosphate => D-glycero-beta-D-manno-Heptose 1-phosphate. D-glycero-beta-D-manno-Heptose 1,7-bisphosphate + H2O <=> D-glycero-beta-D-manno-Heptose 1-phosphate + Orthophosphate (R05647, EC 3.1.3.82). Catalysed by D-glycero-D-manno-heptose 1,7-bisphosphate phosphatase: gmhB (ONV75_15545).
Step 4: D-glycero-beta-D-manno-Heptose 1-phosphate => ADP-D-glycero-beta-D-manno-heptose. ATP + D-glycero-beta-D-manno-Heptose 1-phosphate <=> Diphosphate + ADP-D-glycero-beta-D-manno-heptose (R05644, EC 2.7.7.70). Catalysed by D-beta-D-heptose 7-phosphate kinase / D-beta-D-heptose 1-phosphate adenosyltransferase: rfaE2.
Step 5: ADP-D-glycero-beta-D-manno-heptose <=> ADP-L-glycero-beta-D-manno-heptose (R05176, EC 5.1.3.20). Catalysed by ADP-L-glycero-D-manno-heptose 6-epimerase: rfaD (ONV75_15550).

Further reactions:
- UDP-2,3-diacetamido-2,3-dideoxy-alpha-D-glucuronate <=> UDP-2,3-diacetamido-2,3-dideoxy-alpha-D-mannuronate (R09600, EC 5.1.3.23). Catalysed by UDP-GlcNAc3NAcA epimerase: wecB (ONV75_14945).
- D-glycero-alpha-D-manno-Heptose 1,7-bisphosphate => D-glycero-alpha-D-manno-Heptose 1-phosphate. D-glycero-alpha-D-manno-Heptose 1,7-bisphosphate + H2O <=> D-glycero-alpha-D-manno-Heptose 1-phosphate + Orthophosphate (R09771, EC 3.1.3.83). Catalysed by D-glycero-D-manno-heptose 1,7-bisphosphate phosphatase: gmhB.
- UDP-N-acetyl-alpha-D-glucosamine <=> UDP-N-acetyl-D-mannosamine (R00420, EC 5.1.3.14). Catalysed by UDP-N-acetylglucosamine 2-epimerase (non-hydrolysing): wecB (ONV75_02435).
- N-Acetylneuraminate => N-Acetyl-D-mannosamine. N-Acetylneuraminate <=> N-Acetyl-D-mannosamine + Pyruvate (R01811, EC 4.1.3.3). Catalysed by N-acetylneuraminate lyase: ONV75_15310.
- D-Glucose 1-phosphate <=> UDP-glucose. UTP + D-Glucose 1-phosphate <=> Diphosphate + UDP-glucose (R00289, EC 2.7.7.9). Catalysed by UTP--glucose-1-phosphate uridylyltransferase: galU (ONV75_14870), galU (ONV75_15600).
- N-Acetyl-alpha-D-glucosamine 1-phosphate => UDP-N-acetyl-alpha-D-glucosamine. UTP + N-Acetyl-alpha-D-glucosamine 1-phosphate <=> Diphosphate + UDP-N-acetyl-alpha-D-glucosamine (R00416, EC 2.7.7.23). Catalysed by bifunctional UDP-N-acetylglucosamine pyrophosphorylase / glucosamine-1-phosphate N-acetyltransferase: glmU (ONV75_00540).

The pathway described above: O-Antigen nucleotide sugar biosynthesis - Clostridium sp. LQ25
KEGG pathway clol00541
Class: Metabolism > Glycan biosynthesis and metabolism

Modules complete in this genome:
- ADP-LDmanHep biosynthesis, sedoheptulose-7P => ADP-LDmanHep (M00064)
